One subsystem of consensus_com (YunliEricHsieh/IMIC), a genome-scale metabolic model of an organism or community that the file does not name: 1167 reactions and 724 genes (part 3 of 6).
The model file names no subsystems; reactions are grouped by the subsystem or pathway that their identifiers have in BiGG, VMH, KEGG or MetaCyc, so a group may be only a fragment of its pathway.

352. Mitochondrial ornithine carrier protein
   Ornithine [c 2] + H+ [extracellular space] → H+ [c 2] + Ornithine [extracellular space]
   Genes: PP4_12340 or PP4_41140

353. arginine/ornithine antiporter (periplasm)_c
   L-Arginine [c 2] + Ornithine [extracellular space] → Ornithine [c 2] + L-Arginine [extracellular space]
   Genes: PP4_12690 and PP4_52260

354. MNXR95953_c1
   H+ [extracellular space] + L-Arginine [extracellular space] → MNXM1 [cytosol_1] + MNXM739527 [cytosol_1]
   Genes: b0260 or b0692 or b1206 or b1296 or b1605 or b2156 or b2686 or b4115

355. MNXR146218_c1_r
   MNXM1 [cytosol_1] + MNXM1108339 [cytosol_1] → H+ [extracellular space] + MNXM1108339 [extracellular space]
   Genes: b0343

356. MNXR146218_c1
   H+ [extracellular space] + MNXM1108339 [extracellular space] → MNXM1 [cytosol_1] + MNXM1108339 [cytosol_1]
   Genes: b0343

357. MNXR146309_c1_r
   MNXM1 [cytosol_1] + MNXM733623 [cytosol_1] → H+ [extracellular space] + L-Rhamnose-e0 [extracellular space]
   Genes: b3541 or b3907

358. L-rhamnose transport via proton symport
   H+ [extracellular space] + L-Rhamnose-e0 [extracellular space] → H+ [c 2] + L-Rhamnose-c0 [c 2]
   Genes: PP4_33350

359. L-rhamnose transport via proton symport
   H+ [c 2] + L-Rhamnose-c0 [c 2] → H+ [extracellular space] + L-Rhamnose-e0 [extracellular space]
   Genes: PP4_11680 or PP4_49100

360. MNXR146309_c1
   H+ [extracellular space] + L-Rhamnose-e0 [extracellular space] → MNXM1 [cytosol_1] + MNXM733623 [cytosol_1]
   Genes: b3541 or b3907

361. MNXR97798_c1_r
   MNXM1 [cytosol_1] + MNXM694 [cytosol_1] → H+ [extracellular space] + D-Serine [extracellular space]
   Genes: b1296 or b1453 or b4208

362. D-serine transport via proton symport
   H+ [extracellular space] + D-Serine [extracellular space] → H+ [c 2] + D-Serine [c 2]
   Genes: PP4_09240

363. D-serine transport via proton symport
   H+ [c 2] + D-Serine [c 2] → H+ [extracellular space] + D-Serine [extracellular space]
   Genes: PP4_11130 or PP4_11280 or PP4_16420 or PP4_51370

364. MNXR97798_c1
   H+ [extracellular space] + D-Serine [extracellular space] → MNXM1 [cytosol_1] + MNXM694 [cytosol_1]
   Genes: b1296 or b1453 or b4208

365. MNXR104466_c1_r
   2 MNXM1 [cytosol_1] + MNXM58 [cytosol_1] → 2 H+ [extracellular space] + Sulfate [extracellular space]
   Genes: b1206 or b1600 or b2075 or b2076 or b2367 or b2413 or b2470 or b3266 or b3514 or b3673 or b1663

366. MNXR104467_c1
   2 Sodium [extracellular space] + Sulfate [extracellular space] → MNXM58 [cytosol_1] + 2 MNXM27 [cytosol_1]
   Genes: b1206 or b1600 or b2075 or b2076 or b2367 or b2413 or b2470 or b3266 or b3514 or b3673 or b1663

367. MNXR146607_c1_r
   MNXM1 [cytosol_1] + MNXM741553 [cytosol_1] → H+ [extracellular space] + L-Tryptophan [extracellular space]
   Genes: b1296 or b1453 or b2156 or b2663 or b3161 or b3709 or b1473

368. TRANS-RXNBWI-115637.ce.maizeexp.TRP_TRP
   H+ [extracellular space] + L-Tryptophan [extracellular space] → H+ [c 2] + L-Tryptophan [c 2]
   Genes: PP4_15740 or PP4_20950

369. TRANS-RXNBWI-115637.ce.maizeexp.TRP_TRP
   H+ [c 2] + L-Tryptophan [c 2] → H+ [extracellular space] + L-Tryptophan [extracellular space]
   Genes: PP4_15740 or PP4_20950

370. MNXR146607_c1
   H+ [extracellular space] + L-Tryptophan [extracellular space] → MNXM1 [cytosol_1] + MNXM741553 [cytosol_1]
   Genes: b1296 or b1453 or b2156 or b2663 or b3161 or b3709 or b1473

371. MNXR136479_c1_r
   MNXM1 [cytosol_1] + MNXM1106181 [cytosol_1] → H+ [extracellular space] + D-Galacturonate-e0 [extracellular space]
   Genes: b2943 or b3093

372. D-galacturonate transport via proton symport, reversible
   H+ [extracellular space] + D-Galacturonate-e0 [extracellular space] → H+ [c 2] + D-Galacturonate-c0 [c 2]
   Genes: PP4_17200

373. D-galacturonate transport via proton symport, reversible
   H+ [c 2] + D-Galacturonate-c0 [c 2] → H+ [extracellular space] + D-Galacturonate-e0 [extracellular space]
   Genes: PP4_17200

374. MNXR136479_c1
   H+ [extracellular space] + D-Galacturonate-e0 [extracellular space] → MNXM1 [cytosol_1] + MNXM1106181 [cytosol_1]
   Genes: b2943 or b3093

375. MNXR189026_c1_r
   MNXM1 [cytosol_1] + MNXM1103769 [cytosol_1] → H+ [extracellular space] + MNXM1103769 [extracellular space]
   Genes: b2406

376. MNXR189026_c1
   H+ [extracellular space] + MNXM1103769 [extracellular space] → MNXM1 [cytosol_1] + MNXM1103769 [cytosol_1]
   Genes: b2406

377. MNXR138207_c1_r
   MNXM1 [cytosol_1] + MNXM440 [cytosol_1] → H+ [extracellular space] + MNXM440 [extracellular space]
   Genes: b3909

378. MNXR138207_c1
   H+ [extracellular space] + MNXM440 [extracellular space] → MNXM1 [cytosol_1] + MNXM440 [cytosol_1]
   Genes: b3909

379. MNXR95770_c1_r
   MNXM1 [cytosol_1] + MNXM738834 [cytosol_1] → H+ [extracellular space] + Allantoin [extracellular space]

380. allantoin transport in via proton symport
   H+ [extracellular space] + Allantoin [extracellular space] → H+ [c 2] + Allantoin [c 2]
   Genes: PP4_22750

381. allantoin transport in via proton symport
   H+ [c 2] + Allantoin [c 2] → H+ [extracellular space] + Allantoin [extracellular space]
   Genes: PP4_22750

382. MNXR95770_c1
   H+ [extracellular space] + Allantoin [extracellular space] → MNXM1 [cytosol_1] + MNXM738834 [cytosol_1]

383. MNXR96353_c1_r
   MNXM1 [cytosol_1] + MNXM458 [cytosol_1] → H+ [extracellular space] + Butyrate-e0 [extracellular space]
   Genes: b2223 or b4296

384. Butyrate transport via proton symport, reversible
   H+ [extracellular space] + Butyrate-e0 [extracellular space] → H+ [c 2] + Butyrate (n-C4:0) [c 2]
   Genes: PP4_11680 or PP4_43140

385. Butyrate transport via proton symport, reversible
   H+ [c 2] + Butyrate (n-C4:0) [c 2] → H+ [extracellular space] + Butyrate-e0 [extracellular space]
   Genes: PP4_21530

386. MNXR96353_c1
   H+ [extracellular space] + Butyrate-e0 [extracellular space] → MNXM1 [cytosol_1] + MNXM458 [cytosol_1]
   Genes: b2223 or b4296

387. MNXR104121_c1_r
   MNXM1 [cytosol_1] + MNXM1820 [cytosol_1] → H+ [extracellular space] + MNXM1820 [extracellular space]
   Genes: b1819

388. MNXR104121_c1
   H+ [extracellular space] + MNXM1820 [extracellular space] → MNXM1 [cytosol_1] + MNXM1820 [cytosol_1]
   Genes: b1819

389. MNXR151452_c1_r
   MNXM1 [cytosol_1] + MNXM1106903 [cytosol_1] → H+ [extracellular space] + L-Fucose-e0 [extracellular space]
   Genes: b1310

390. L-fucose transport via proton symport
   H+ [extracellular space] + L-Fucose-e0 [extracellular space] → H+ [c 2] + L-Fucose-c0 [c 2]
   Genes: PP4_08180 or PP4_12340 or PP4_19500 or PP4_38330 or PP4_41140

391. L-fucose transport via proton symport
   H+ [c 2] + L-Fucose-c0 [c 2] → H+ [extracellular space] + L-Fucose-e0 [extracellular space]
   Genes: PP4_06550 and PP4_07210 or PP4_09250 or PP4_20340 or PP4_26050 or PP4_26800 or PP4_26850 or PP4_35740 or PP4_36000 or PP4_37130

392. MNXR151452_c1
   H+ [extracellular space] + L-Fucose-e0 [extracellular space] → MNXM1 [cytosol_1] + MNXM1106903 [cytosol_1]
   Genes: b1310

393. MNXR96497_c1_r
   Cadmium [extracellular space] + MNXM1 [cytosol_1] → H+ [extracellular space] + MNXM733186 [cytosol_1]
   Genes: b0575 or b3040 or b3915

394. MNXR96495_c1
   H2O [cytosol_1] + MNXM3 [cytosol_1] + MNXM733186 [cytosol_1] → Cadmium [extracellular space] + MNXM1 [cytosol_1] + MNXM9 [cytosol_1] + MNXM40333 [cytosol_1]
   Genes: b0484 or b3469 or b4242

395. MNXR96692_c1_r
   MNXM1 [cytosol_1] + MNXM90 [cytosol_1] → H+ [extracellular space] + Choline [extracellular space]
   Genes: b0314

396. choline transport via ABC system
   ATP [c 2] + H2O [c 2] + Choline [extracellular space] → H+ [c 2] + ADP [c 2] + Phosphate [c 2] + Choline [c 2]
   Genes: PP4_10770 or PP4_10780 or PP4_10790 or PP4_10810

397. MNXR96692_c1
   H+ [extracellular space] + Choline [extracellular space] → MNXM1 [cytosol_1] + MNXM90 [cytosol_1]
   Genes: b0314

398. MNXR96820_c1_r
   Co2+ [extracellular space] + 2 MNXM1 [cytosol_1] → 2 H+ [extracellular space] + MNXM90960 [cytosol_1]
   Genes: b0575 or b2106 or b2156 or b3040 or b3685 or b3915

399. MNXR96819_c1
   H2O [cytosol_1] + MNXM3 [cytosol_1] + MNXM90960 [cytosol_1] → Co2+ [extracellular space] + MNXM1 [cytosol_1] + MNXM9 [cytosol_1] + MNXM40333 [cytosol_1]
   Genes: b0914 or b3469

400. MNXR96907_c1_r
   MNXM1 [cytosol_1] + MNXM1105737 [cytosol_1] → H+ [extracellular space] + L-Carnitine [extracellular space]
   Genes: b0037 or b0040

401. L-carnitine outward transport (H+ antiport)
   H+ [extracellular space] + L-Carnitine [extracellular space] → H+ [c 2] + L-Carnitine [c 2]
   Genes: PP4_00180 or PP4_00340 or PP4_09340 or PP4_22420 or PP4_34040

402. L-carnitine outward transport (H+ antiport)
   H+ [c 2] + L-Carnitine [c 2] → H+ [extracellular space] + L-Carnitine [extracellular space]
   Genes: PP4_00180 or PP4_00340 or PP4_09340 or PP4_22420 or PP4_34040

403. Carnitine-ABC transport_c
   ATP [c 2] + H2O [c 2] + L-Carnitine [extracellular space] → H+ [c 2] + L-Carnitine [c 2] + ADP [c 2] + Phosphate [c 2]
   Genes: PP4_02260 and PP4_33380 and PP4_33370 and PP4_02250 and PP4_33150 and PP4_23090

404. MNXR96905_c1
   L-Carnitine [extracellular space] + H2O [cytosol_1] + MNXM3 [cytosol_1] → MNXM1 [cytosol_1] + MNXM9 [cytosol_1] + MNXM40333 [cytosol_1] + MNXM1105737 [cytosol_1]
   Genes: b0037

405. MNXR153273_c1_r
   gamma-butyrobetaine-e0 [extracellular space] + MNXM1105737 [cytosol_1] → L-Carnitine [extracellular space] + MNXM738927 [cytosol_1]
   Genes: b0040

406. MNXR96907_c1
   H+ [extracellular space] + L-Carnitine [extracellular space] → MNXM1 [cytosol_1] + MNXM1105737 [cytosol_1]
   Genes: b0037 or b0040

407. MNXR144617_c1_r
   MNXM1 [cytosol_1] + MNXM724515 [cytosol_1] → H+ [extracellular space] + MNXM724515 [extracellular space]
   Genes: b0037

408. MNXR144545_c1
   H2O [cytosol_1] + MNXM3 [cytosol_1] + MNXM724515 [extracellular space] → MNXM1 [cytosol_1] + MNXM9 [cytosol_1] + MNXM40333 [cytosol_1] + MNXM724515 [cytosol_1]
   Genes: b0037

409. MNXR135764_c1_r
   Copper [extracellular space] + MNXM1 [cytosol_1] → H+ [extracellular space] + MNXM731166 [cytosol_1]
   Genes: b0575 or b2075 or b2156 or b2182 or b2470 or b3266 or b1663

410. MNXR96950_c1
   H2O [cytosol_1] + MNXM3 [cytosol_1] + MNXM731166 [cytosol_1] → Copper [extracellular space] + MNXM1 [cytosol_1] + MNXM9 [cytosol_1] + MNXM40333 [cytosol_1]
   Genes: b3469

411. MNXR96962_c1_r
   MNXM1 [cytosol_1] + MNXM727224 [cytosol_1] → H+ [extracellular space] + MNXM727224 [extracellular space]
   Genes: b0341

412. MNXR96962_c1
   H+ [extracellular space] + MNXM727224 [extracellular space] → MNXM1 [cytosol_1] + MNXM727224 [cytosol_1]
   Genes: b0341

413. MNXR97325_c1_r
   MNXM1 [cytosol_1] + MNXM647 [cytosol_1] → H+ [extracellular space] + Deoxyguanosine-e0 [extracellular space]
   Genes: b3749

414. deoxyguanosine transport in via proton symport (periplasm)
   H+ [extracellular space] + Deoxyguanosine-e0 [extracellular space] → H+ [c 2] + Deoxyguanosine [c 2]
   Genes: PP4_32940 or PP4_47160

415. deoxyguanosine transport in via proton symport (periplasm)
   H+ [c 2] + Deoxyguanosine [c 2] → H+ [extracellular space] + Deoxyguanosine-e0 [extracellular space]
   Genes: PP4_32940 or PP4_47160

416. MNXR97325_c1
   H+ [extracellular space] + Deoxyguanosine-e0 [extracellular space] → MNXM1 [cytosol_1] + MNXM647 [cytosol_1]
   Genes: b3749

417. MNXR97838_c1_r
   MNXM1 [cytosol_1] + MNXM731834 [cytosol_1] → H+ [extracellular space] + D-Lactate [extracellular space]
   Genes: b2975 or b3523 or b3603

418. D-lactate transport via proton symport (periplasm)
   H+ [extracellular space] + D-Lactate [extracellular space] → H+ [c 2] + D-Lactate [c 2]
   Genes: PP4_40060

419. D-lactate transport via proton symport (periplasm)
   H+ [c 2] + D-Lactate [c 2] → H+ [extracellular space] + D-Lactate [extracellular space]
   Genes: PP4_40060

420. MNXR97838_c1
   H+ [extracellular space] + D-Lactate [extracellular space] → MNXM1 [cytosol_1] + MNXM731834 [cytosol_1]
   Genes: b2975 or b3523 or b3603

421. MNXR97820_c1_r
   MNXM1 [cytosol_1] + MNXM492 [cytosol_1] → H+ [extracellular space] + Deoxyuridine-e0 [extracellular space]
   Genes: b2367

422. TRANS-RXN-108F.cp
   H+ [extracellular space] + Deoxyuridine-e0 [extracellular space] → H+ [c 2] + Deoxyuridine [c 2]
   Genes: PP4_07240

423. TRANS-RXN-108F.cp
   H+ [c 2] + Deoxyuridine [c 2] → H+ [extracellular space] + Deoxyuridine-e0 [extracellular space]
   Genes: PP4_07240

424. MNXR97820_c1
   H+ [extracellular space] + Deoxyuridine-e0 [extracellular space] → MNXM1 [cytosol_1] + MNXM492 [cytosol_1]
   Genes: b2367

425. MNXR99501_c1_r
   MNXM1 [cytosol_1] + MNXM726711 [cytosol_1] → H+ [extracellular space] + Fe2+ [extracellular space]
   Genes: b1019 or b3040 or b3915

426. iron (II) transport via ABC system
   ATP [c 2] + H2O [c 2] + Fe2+ [extracellular space] → H+ [c 2] + ADP [c 2] + Fe2+ [c 2] + Phosphate [c 2]
   Genes: PP4_44880 or PP4_44900

427. RXN0-6.cp
   Fe2+ [c 2] + H+ [extracellular space] → H+ [c 2] + Fe2+ [extracellular space]
   Genes: PP4_09760 and PP4_15650 or PP4_15670 or PP4_15680

428. Transport of Fe2+
   H+ [extracellular space] + Fe2+ [extracellular space] → H+ [c 2] + Fe2+ [c 2]
   Genes: PP4_01400 or PP4_01780 or PP4_48400

429. Transport of Fe2+
   H+ [c 2] + Fe2+ [c 2] → H+ [extracellular space] + Fe2+ [extracellular space]
   Genes: PP4_22270

430. MNXR99504_c1
   Fe2+ [extracellular space] + H2O [cytosol_1] + MNXM3 [cytosol_1] → MNXM1 [cytosol_1] + MNXM9 [cytosol_1] + MNXM40333 [cytosol_1] + MNXM726711 [cytosol_1]
   Genes: b0153 or b0262 or b0484 or b0491 or b0588 or b0723 or b0914 or b1629 or b1857 or b2284 or b2721 or b2729 or b4105 or b4154 or b4287 or b4290

431. MNXR153730_c1_r
   MNXM1 [cytosol_1] + MNXM1734 [cytosol_1] → H+ [extracellular space] + D-Galactonate-e0 [extracellular space]
   Genes: b3691 or b3578

432. TRANS-RXN-16.cp
   H+ [extracellular space] + D-Galactonate-e0 [extracellular space] → H+ [c 2] + D-Galactonate-c0 [c 2]

433. TRANS-RXN-16.cp
   H+ [c 2] + D-Galactonate-c0 [c 2] → H+ [extracellular space] + D-Galactonate-e0 [extracellular space]

434. MNXR153730_c1
   H+ [extracellular space] + D-Galactonate-e0 [extracellular space] → MNXM1 [cytosol_1] + MNXM1734 [cytosol_1]
   Genes: b3691 or b3578

435. MNXR100624_c1_r
   Mercury charged 2 [extracellular space] + MNXM1 [cytosol_1] → H+ [extracellular space] + MNXM1562 [cytosol_1]
   Genes: b3915

436. MNXR100623_c1
   H2O [cytosol_1] + MNXM3 [cytosol_1] + MNXM1562 [cytosol_1] → Mercury charged 2 [extracellular space] + MNXM1 [cytosol_1] + MNXM9 [cytosol_1] + MNXM40333 [cytosol_1]
   Genes: b3469

437. mercury (Hg+2) transport out via proton antiport (periplasm)
   H+ [c 2] + Mercury charged 2 [extracellular space] → Mercury charged 2 [c 2] + H+ [extracellular space]
   Genes: PP4_17670 or PP4_24940 or PP4_26910 and PP4_17680 or PP4_24930

438. Mercury (Hg+2) ABC transporter (periplasm)
   Mercury charged 2 [c 2] + ATP [c 2] + H2O [c 2] → H+ [c 2] + ADP [c 2] + Phosphate [c 2] + Mercury charged 2 [extracellular space]
   Genes: PP4_48400

439. mercury (Hg+2) transport out via proton antiport (periplasm)
   Mercury charged 2 [c 2] + H+ [extracellular space] → H+ [c 2] + Mercury charged 2 [extracellular space]
   Genes: PP4_17670 or PP4_24940 or PP4_26910 and PP4_17680 or PP4_24930

440. MNXR100803_c1_r
   MNXM1 [cytosol_1] + MNXM1565 [cytosol_1] → H+ [extracellular space] + L-Idonate-e0 [extracellular space]
   Genes: b4265

441. TRANS-RXN-181A.cp
   H+ [extracellular space] + L-Idonate-e0 [extracellular space] → H+ [c 2] + L-Idonate-c0 [c 2]
   Genes: PP4_20520 or PP4_21410

442. TRANS-RXN-181A.cp
   H+ [c 2] + L-Idonate-c0 [c 2] → H+ [extracellular space] + L-Idonate-e0 [extracellular space]
   Genes: PP4_20520 or PP4_21410

443. MNXR100803_c1
   H+ [extracellular space] + L-Idonate-e0 [extracellular space] → MNXM1 [cytosol_1] + MNXM1565 [cytosol_1]
   Genes: b4265

444. MNXR188317_c1_r
   MNXM1 [cytosol_1] + MNXM1104434 [cytosol_1] → H+ [extracellular space] + LACT-e0 [extracellular space]
   Genes: b0343 or b1528 or b2170 or b2943 or b4031 or b0070

445. ATP phosphohydrolase (disaccharide-importing)
   ATP [c 2] + H2O [c 2] + LACT-e0 [extracellular space] → H+ [c 2] + LACT-c0 [c 2] + ADP [c 2] + Phosphate [c 2]
   Genes: PP4_11130 or PP4_11280 or PP4_51370

446. TRANS-RXN-82.cp
   LACT-c0 [c 2] + H+ [extracellular space] → H+ [c 2] + LACT-e0 [extracellular space]
   Genes: PP4_20520 or PP4_21410 or PP4_33740

447. TRANS-RXN-24.cp
   H+ [extracellular space] + LACT-e0 [extracellular space] → H+ [c 2] + LACT-c0 [c 2]
   Genes: PP4_37300 or PP4_49990 and PP4_43550

448. TRANS-RXN-24.cp
   H+ [c 2] + LACT-c0 [c 2] → H+ [extracellular space] + LACT-e0 [extracellular space]
   Genes: PP4_10020 or PP4_11680 or PP4_16420 or PP4_20950 or PP4_22840 or PP4_43140 or PP4_49100

449. MNXR188314_c1
   LACT-e0 [extracellular space] + H2O [cytosol_1] + MNXM3 [cytosol_1] → MNXM1 [cytosol_1] + MNXM9 [cytosol_1] + MNXM40333 [cytosol_1] + MNXM1104434 [cytosol_1]
   Genes: b0855 or b1126 or b1310 or b1441 or b3450 or b4035

450. MNXR188320_c1
   H+ [extracellular space] + MNXM1104434 [cytosol_1] → LACT-e0 [extracellular space] + MNXM1 [cytosol_1]
   Genes: b0343 or b1528 or b2170 or b2943 or b4031 or b0070

451. MNXR188317_c1
   H+ [extracellular space] + LACT-e0 [extracellular space] → MNXM1 [cytosol_1] + MNXM1104434 [cytosol_1]
   Genes: b0343 or b1528 or b2170 or b2943 or b4031 or b0070

452. MNXR101266_c1_r
   MNXM1 [cytosol_1] + MNXM1106164 [cytosol_1] → H+ [extracellular space] + L-Lysine [extracellular space]
   Genes: b0874 or b1206 or b1296 or b1453 or b1605 or b2156 or b2686

453. Lysine transporter
   H+ [extracellular space] + L-Lysine [extracellular space] → H+ [c 2] + L-Lysine [c 2]
   Genes: PP4_42160

454. Lysine transporter
   H+ [c 2] + L-Lysine [c 2] → H+ [extracellular space] + L-Lysine [extracellular space]
   Genes: PP4_42160

455. MNXR101265_c1
   L-Lysine [extracellular space] + H2O [cytosol_1] + MNXM3 [cytosol_1] → MNXM1 [cytosol_1] + MNXM9 [cytosol_1] + MNXM40333 [cytosol_1] + MNXM1106164 [cytosol_1]
   Genes: b0809 or b2306 or b2310 or b3271 or b3269

456. MNXR101267_c1
   H+ [extracellular space] + MNXM1106164 [cytosol_1] → L-Lysine [extracellular space] + MNXM1 [cytosol_1]
   Genes: b0874 or b1206 or b1296 or b1453 or b1605 or b2156 or b2686

457. MNXR101266_c1
   H+ [extracellular space] + L-Lysine [extracellular space] → MNXM1 [cytosol_1] + MNXM1106164 [cytosol_1]
   Genes: b0874 or b1206 or b1296 or b1453 or b1605 or b2156 or b2686

458. MNXR96445_c1_r
   MNXM1 [cytosol_1] + MNXM1106164 [cytosol_1] + MNXM943 [extracellular space] → H+ [extracellular space] + L-Lysine [extracellular space] + MNXM943 [cytosol_1]
   Genes: b4132

459. MNXR96445_c1
   H+ [extracellular space] + L-Lysine [extracellular space] + MNXM943 [cytosol_1] → MNXM1 [cytosol_1] + MNXM1106164 [cytosol_1] + MNXM943 [extracellular space]
   Genes: b4132

460. MNXR101956_c1_r
   Nickel [extracellular space] + 2 MNXM1 [cytosol_1] → 2 H+ [extracellular space] + MNXM731950 [cytosol_1]
   Genes: b0575 or b2106 or b2156 or b1663

461. MNXR101955_c1
   H2O [cytosol_1] + MNXM3 [cytosol_1] + MNXM731950 [cytosol_1] → Nickel [extracellular space] + MNXM1 [cytosol_1] + MNXM9 [cytosol_1] + MNXM40333 [cytosol_1]
   Genes: b0914 or b2178 or b3469 or b3476 or b3477 or b4242

462. MNXR105278_c1_r
   Zinc [extracellular space] + 2 MNXM1 [cytosol_1] → 2 H+ [extracellular space] + MNXM729215 [cytosol_1]
   Genes: b0575 or b2075 or b2156 or b2470 or b3040 or b3266 or b3673 or b3915

463. MNXR105277_c1
   H2O [cytosol_1] + MNXM3 [cytosol_1] + MNXM729215 [cytosol_1] → Zinc [extracellular space] + MNXM1 [cytosol_1] + MNXM9 [cytosol_1] + MNXM40333 [cytosol_1]
   Genes: b0484 or b1857 or b3178 or b3469

464. MNXR188932_c1_r
   MNXM1 [cytosol_1] + MNXM1106022 [cytosol_1] → H+ [extracellular space] + TRHL-e0 [extracellular space]
   Genes: b2801 or b2943 or b4031

465. TRANS-RXNAVI-26524.ce.brachyexp.TREHALOSE_TREHALOSE
   H+ [extracellular space] + TRHL-e0 [extracellular space] → H+ [c 2] + Trehalose [c 2]
   Genes: PP4_09340

466. TRANS-RXNAVI-26524.ce.brachyexp.TREHALOSE_TREHALOSE
   H+ [c 2] + Trehalose [c 2] → H+ [extracellular space] + TRHL-e0 [extracellular space]
   Genes: PP4_09340

467. trehalose transport via PEP:Pyr PTS_c
   Phosphoenolpyruvate [c 2] + TRHL-e0 [extracellular space] → Pyruvate [c 2] + Trehalose 6-phosphate-c0 [c 2]
   Genes: PP4_01300 or PP4_01300

468. maltose transport via PEP:Pyr PTS_c
   maltose-6-phosphate [c 2] + Pyruvate [c 2] → Phosphoenolpyruvate [c 2] + Maltose-e0 [extracellular space]
   Genes: PP4_29590

469. TRANS-RXNAVI-26524.ce.brachyexp.CPD-3609_CPD-3609
   H+ [extracellular space] + Maltose-e0 [extracellular space] → H+ [c 2] + Maltose [c 2]
   Genes: PP4_26530 or PP4_29470 or PP4_46480

470. TRANS-RXNAVI-26524.ce.brachyexp.CPD-3609_CPD-3609
   H+ [c 2] + Maltose [c 2] → H+ [extracellular space] + Maltose-e0 [extracellular space]
   Genes: PP4_26530 or PP4_29470 or PP4_46480

471. maltose transport via PEP:Pyr PTS_c
   Phosphoenolpyruvate [c 2] + Maltose-e0 [extracellular space] → maltose-6-phosphate [c 2] + Pyruvate [c 2]
   Genes: PP4_29590

472. sucrose transport via PEP:Pyr PTS_c
   Pyruvate [c 2] + 6-Phosphosucrose [c 2] → Phosphoenolpyruvate [c 2] + Sucrose [extracellular space]
   Genes: PP4_12690 and PP4_52260

473. sucrose transport via PEP:Pyr PTS_c
   Phosphoenolpyruvate [c 2] + Sucrose [extracellular space] → Pyruvate [c 2] + 6-Phosphosucrose [c 2]
   Genes: PP4_12690 and PP4_52260

474. Galactitol transport via PEP:Pyr PTS_c
   Pyruvate [c 2] + Galactitol 1-phosphate [c 2] → Phosphoenolpyruvate [c 2] + Dulcose [extracellular space]
   Genes: PP4_24130

475. Galactitol transport via PEP:Pyr PTS_c
   Phosphoenolpyruvate [c 2] + Dulcose [extracellular space] → Pyruvate [c 2] + Galactitol 1-phosphate [c 2]
   Genes: PP4_24130

476. N-Acetyl-D-glucosamine transport via PEP:Pyr PTS_c
   N-Acetyl-D-glucosamine 6-phosphate [c 2] + Pyruvate [c 2] → Phosphoenolpyruvate [c 2] + N-Acetyl-D-glucosamine [extracellular space]
   Genes: PP4_12690 and PP4_52260

477. N-Acetyl-D-glucosamine transport via PEP:Pyr PTS_c
   Phosphoenolpyruvate [c 2] + N-Acetyl-D-glucosamine [extracellular space] → N-Acetyl-D-glucosamine 6-phosphate [c 2] + Pyruvate [c 2]
   Genes: PP4_04700

478. arbutin transport via PEP:Pyr PTS_c
   Pyruvate [c 2] + Arbutin 6-phosphate [c 2] → Phosphoenolpyruvate [c 2] + Ursin [extracellular space]
   Genes: PP4_20600

479. arbutin transport via PEP:Pyr PTS_c
   Phosphoenolpyruvate [c 2] + Ursin [extracellular space] → Pyruvate [c 2] + Arbutin 6-phosphate [c 2]
   Genes: PP4_49980 or PP4_49980

480. D-sorbitol transport via PEP:Pyr PTS (periplasm)_c
   Sorbitol 6-phosphate [c 2] + Pyruvate [c 2] → Phosphoenolpyruvate [c 2] + Sorbitol [extracellular space]
   Genes: PP4_03710

481. D-sorbitol transport via PEP:Pyr PTS (periplasm)_c
   Phosphoenolpyruvate [c 2] + Sorbitol [extracellular space] → Sorbitol 6-phosphate [c 2] + Pyruvate [c 2]
   Genes: PP4_41310

482. trehalose transport via PEP:Pyr PTS_c
   Pyruvate [c 2] + Trehalose 6-phosphate-c0 [c 2] → Phosphoenolpyruvate [c 2] + TRHL-e0 [extracellular space]
   Genes: PP4_41650 or PP4_15840

483. MNXR188932_c1
   H+ [extracellular space] + TRHL-e0 [extracellular space] → MNXM1 [cytosol_1] + MNXM1106022 [cytosol_1]
   Genes: b2801 or b2943 or b4031

484. MNXR138863_c1_r
   MNXM1 [cytosol_1] + MNXM730135 [cytosol_1] → H+ [extracellular space] + Thiamin-e0 [extracellular space]
   Genes: b3266 or b3514

485. Thiamine transporter
   H+ [extracellular space] + Thiamin-e0 [extracellular space] → H+ [c 2] + Thiamin [c 2]
   Genes: PP4_09240

486. Thiamine transporter
   H+ [c 2] + Thiamin [c 2] → H+ [extracellular space] + Thiamin-e0 [extracellular space]
   Genes: PP4_11680 or PP4_20950

487. MNXR104827_c1
   Thiamin-e0 [extracellular space] + H2O [cytosol_1] + MNXM3 [cytosol_1] → MNXM1 [cytosol_1] + MNXM9 [cytosol_1] + MNXM40333 [cytosol_1] + MNXM730135 [cytosol_1]
   Genes: b0067 or b0068

488. MNXR188886_c1_r
   MNXM1 [cytosol_1] + MNXM1104180 [cytosol_1] → H+ [extracellular space] + Sucrose [extracellular space]
   Genes: b0343 or b4031

489. MNXR188886_c1
   H+ [extracellular space] + Sucrose [extracellular space] → MNXM1 [cytosol_1] + MNXM1104180 [cytosol_1]
   Genes: b0343 or b4031

490. MNXR104037_c1_r
   MNXM1 [cytosol_1] + MNXM1108051 [cytosol_1] → H+ [extracellular space] + MNXM1108051 [extracellular space]
   Genes: b2801

491. MNXR104037_c1
   H+ [extracellular space] + MNXM1108051 [extracellular space] → MNXM1 [cytosol_1] + MNXM1108051 [cytosol_1]
   Genes: b2801

492. export_MNXM1108051_1
   MNXM1108051 [cytosol_1] → MNXM1108051 [extracellular space]

493. MNXR178938_c1_r
   MNXM1 [cytosol_1] + MNXM1106000 [cytosol_1] → H+ [extracellular space] + Maltose-e0 [extracellular space]
   Genes: b0262 or b0343 or b0829 or b1310 or b2943 or b3450 or b4033 or b4035 or b0070

494. MNXR178938_c1
   H+ [extracellular space] + Maltose-e0 [extracellular space] → MNXM1 [cytosol_1] + MNXM1106000 [cytosol_1]
   Genes: b0262 or b0343 or b0829 or b1310 or b2943 or b3450 or b4033 or b4035 or b0070

495. MNXR100260_c1_r
   MNXM1 [cytosol_1] + MNXM37 [cytosol_1] → H+ [extracellular space] + L-Glutamine [extracellular space]
   Genes: b0007 or b1069 or b1533

496. MNXR100261_c1
   Sodium [extracellular space] + L-Glutamine [extracellular space] → MNXM37 [cytosol_1] + MNXM27 [cytosol_1]
   Genes: b0007 or b1069 or b1533

497. MNXR100262_c1
   H+ [extracellular space] + MNXM37 [cytosol_1] → L-Glutamine [extracellular space] + MNXM1 [cytosol_1]
   Genes: b0007 or b1069 or b1533

498. MNXR153616_c1_r
   MNXM1 [cytosol_1] + MNXM729613 [cytosol_1] → H+ [extracellular space] + D-Fructose-e0 [extracellular space]
   Genes: b1069 or b2801 or b2943

499. D-fructose transport via PEP:Pyr PTS
   Phosphoenolpyruvate [c 2] + D-Fructose-e0 [extracellular space] → D-Fructose 1-phosphate [c 2] + Pyruvate [c 2]
   Genes: PP4_11130 or PP4_11280 or PP4_16420 or PP4_51370

500. MNXM23 transport by diffusion
   Pyruvate [c 2] → Pyruvate-e0 [extracellular space]

501. Fructose transport via PEP:Pyr PTS (f6p generating) (periplasm)
   Phosphoenolpyruvate [c 2] + D-Fructose-e0 [extracellular space] → D-Fructose 6-phosphate [c 2] + Pyruvate [c 2]
   Genes: PP4_41920

502. D-fructose transport in via proton symport
   H+ [extracellular space] + D-Fructose-e0 [extracellular space] → H+ [c 2] + D-Fructose-c0 [c 2]
   Genes: PP4_22270

503. D-fructose transport in via proton symport
   H+ [c 2] + D-Fructose-c0 [c 2] → H+ [extracellular space] + D-Fructose-e0 [extracellular space]
   Genes: PP4_22270

504. MNXR153611_c1
   D-Fructose-e0 [extracellular space] + MNXM73 [cytosol_1] → MNXM23 [cytosol_1] + MNXM1104787 [cytosol_1]
   Genes: b0731 or b1817 or b1819 or b2167 or b2383 or b2416 or b3599 or b3722 or b3899 or b3947

505. MNXR151649_c1_r
   MNXM23 [cytosol_1] + MNXM733262 [cytosol_1] → MNXM73 [cytosol_1] + MNXM727871 [extracellular space]
   Genes: b4193

506. MNXR151649_c1
   MNXM73 [cytosol_1] + MNXM727871 [extracellular space] → MNXM23 [cytosol_1] + MNXM733262 [cytosol_1]
   Genes: b4193

507. MNXR153016_c1_r
   MNXM23 [cytosol_1] + MNXM2806 [cytosol_1] → Ursin [extracellular space] + MNXM73 [cytosol_1]
   Genes: b2715 or b2383 and b2416 and b3947 or b2715

508. MNXR153016_c1
   Ursin [extracellular space] + MNXM73 [cytosol_1] → MNXM23 [cytosol_1] + MNXM2806 [cytosol_1]
   Genes: b2715 or b2383 and b2416 and b3947 or b2715

509. MNXR178023_c1_r
   MNXM23 [cytosol_1] + MNXM726813 [cytosol_1] → MNXM73 [cytosol_1] + MNXM1106005 [extracellular space]
   Genes: b1737 or b1736 or b1738

510. MNXR178023_c1
   MNXM73 [cytosol_1] + MNXM1106005 [extracellular space] → MNXM23 [cytosol_1] + MNXM726813 [cytosol_1]
   Genes: b1737 or b1736 or b1738

511. MNXR152778_c1_r
   MNXM23 [cytosol_1] + MNXM1104008 [cytosol_1] → MNXM73 [cytosol_1] + MNXM732758 [extracellular space]
   Genes: b2429 or b2429

512. MNXR152778_c1
   MNXM73 [cytosol_1] + MNXM732758 [extracellular space] → MNXM23 [cytosol_1] + MNXM1104008 [cytosol_1]
   Genes: b2429 or b2429

513. MNXR145531_c1_r
   MNXM23 [cytosol_1] + MNXM734567 [cytosol_1] → MNXM73 [cytosol_1] + MNXM730320 [extracellular space]
   Genes: b0731 or b0731 or b0731

514. MNXR145531_c1
   MNXM73 [cytosol_1] + MNXM730320 [extracellular space] → MNXM23 [cytosol_1] + MNXM734567 [cytosol_1]
   Genes: b0731 or b0731 or b0731

515. export_MNXM23_1
   MNXM23 [cytosol_1] → Pyruvate-e0 [extracellular space]

516. MNXR104266_c1
   Salicin-e0 [extracellular space] + MNXM73 [cytosol_1] → MNXM23 [cytosol_1] + MNXM3356 [cytosol_1]
   Genes: b3722 or b2715

517. MNXR135824_c1
   D-Fructose-e0 [extracellular space] + MNXM73 [cytosol_1] → MNXM23 [cytosol_1] + MNXM1107898 [cytosol_1]
   Genes: b0731 or b1817 or b1819 or b2167 or b2383 or b2416 or b3599 or b3722 or b3899 or b3947

518. MNXR192039_c1
   Sorbitol [extracellular space] + MNXM73 [cytosol_1] → MNXM23 [cytosol_1] + MNXM1104463 [cytosol_1]
   Genes: b2703

519. MNXR153616_c1
   H+ [extracellular space] + D-Fructose-e0 [extracellular space] → MNXM1 [cytosol_1] + MNXM729613 [cytosol_1]
   Genes: b1069 or b2801 or b2943

520. MNXR96334_c1_r
   MNXM1 [cytosol_1] + MNXM304 [cytosol_1] → H+ [extracellular space] + BIOT-e0 [extracellular space]
   Genes: b2789

521. Biotin uptake
   H+ [extracellular space] + BIOT-e0 [extracellular space] → H+ [c 2] + BIOT-c0 [c 2]
   Genes: PP4_29470

522. Biotin uptake
   H+ [c 2] + BIOT-c0 [c 2] → H+ [extracellular space] + BIOT-e0 [extracellular space]
   Genes: PP4_29470

523. MNXR96334_c1
   H+ [extracellular space] + BIOT-e0 [extracellular space] → MNXM1 [cytosol_1] + MNXM304 [cytosol_1]
   Genes: b2789

524. MNXR190662_c1_r
   MNXM1 [cytosol_1] + MNXM1102072 [cytosol_1] → H+ [extracellular space] + S-Adenosyl-L-methionine-e0 [extracellular space]
   Genes: b1533 or b2156

525. S-adenosylmethionine permease SAM3
   H+ [extracellular space] + S-Adenosyl-L-methionine-e0 [extracellular space] → H+ [c 2] + S-Adenosyl-L-methionine [c 2]
   Genes: PP4_16420 or PP4_43140

526. S-adenosylmethionine permease SAM3
   H+ [c 2] + S-Adenosyl-L-methionine [c 2] → H+ [extracellular space] + S-Adenosyl-L-methionine-e0 [extracellular space]
   Genes: PP4_12340 or PP4_41140

527. MNXR190662_c1
   H+ [extracellular space] + S-Adenosyl-L-methionine-e0 [extracellular space] → MNXM1 [cytosol_1] + MNXM1102072 [cytosol_1]
   Genes: b1533 or b2156

528. MNXR151629_c1_r
   MNXM1 [cytosol_1] + MNXM735208 [cytosol_1] → H+ [extracellular space] + MNXM735208 [extracellular space]
   Genes: b2182 or b4067

529. MNXR151629_c1
   H+ [extracellular space] + MNXM735208 [extracellular space] → MNXM1 [cytosol_1] + MNXM735208 [cytosol_1]
   Genes: b2182 or b4067

530. MNXR136624_c1_r
   MNXM1 [cytosol_1] + MNXM216 [cytosol_1] → H+ [extracellular space] + MNXM216 [extracellular space]
   Genes: b4390

531. MNXR136624_c1
   H+ [extracellular space] + MNXM216 [extracellular space] → MNXM1 [cytosol_1] + MNXM216 [cytosol_1]
   Genes: b4390

532. MNXR96371_c1_r
   MNXM1 [cytosol_1] + MNXM217 [cytosol_1] → H+ [extracellular space] + Benzoate [extracellular space]
   Genes: b1433 or b1690 or b3528 or b4077

533. transport of benzoate [periplasm-cytosol](secondary symport) irreversible
   H+ [extracellular space] + Benzoate [extracellular space] → H+ [c 2] + Benzoate [c 2]
   Genes: PP4_53490

534. transport of benzoate [periplasm-cytosol](secondary symport) irreversible
   H+ [c 2] + Benzoate [c 2] → H+ [extracellular space] + Benzoate [extracellular space]
   Genes: PP4_33350

535. MNXR96371_c1
   H+ [extracellular space] + Benzoate [extracellular space] → MNXM1 [cytosol_1] + MNXM217 [cytosol_1]
   Genes: b1433 or b1690 or b3528 or b4077

536. MNXR137055_c1_r
   MNXM1 [cytosol_1] + MNXM737068 [cytosol_1] → H+ [extracellular space] + MNXM737068 [extracellular space]
   Genes: b2943 or b4031

537. MNXR137055_c1
   H+ [extracellular space] + MNXM737068 [extracellular space] → MNXM1 [cytosol_1] + MNXM737068 [cytosol_1]
   Genes: b2943 or b4031

538. MNXR105109_c1_r
   MNXM1 [cytosol_1] + MNXM164 [cytosol_1] → H+ [extracellular space] + 4-Hydroxybenzoate [extracellular space]
   Genes: b1690 or b3240

539. 4-Hydroxybenzoate transport via proton symport
   H+ [extracellular space] + 4-Hydroxybenzoate [extracellular space] → H+ [c 2] + 4-Hydroxybenzoate [c 2]
   Genes: PP4_11130 or PP4_29050

Subsystem: Transport